# Phosphatidylcholine Biosynthesis PC(20:3(8Z,11Z,14Z)/22:0) (SMP0087091, PW088110)

Organism: Rattus norvegicus
Category: Metabolite Pathway / Metabolic
Propagated by homology from PW015570

## Steps
1. PS(20:3(8Z,11Z,14Z)/22:0) => Carbon dioxide + PE(20:3(8Z,11Z,14Z)/22:0); catalysed by Phosphatidylserine decarboxylase proenzyme, mitochondrial (Pisd)
2. Transport: PE(20:3(8Z,11Z,14Z)/22:0) [Endoplasmic Reticulum Membrane] => PE(20:3(8Z,11Z,14Z)/22:0) [Mitochondrial membrane]
3. Transport: PE(20:3(8Z,11Z,14Z)/22:0) [Mitochondrial Inner Membrane] => PE(20:3(8Z,11Z,14Z)/22:0) [Mitochondrial membrane]
4. S-Adenosylmethionine + PE(20:3(8Z,11Z,14Z)/22:0) => S-Adenosylhomocysteine + PE-NMe(20:3(8Z,11Z,14Z)/22:0); catalysed by Phosphatidylethanolamine N-methyltransferase (Pemt)
5. PE-NMe(20:3(8Z,11Z,14Z)/22:0) + S-Adenosylmethionine => S-Adenosylhomocysteine + PE-NMe2(20:3(8Z,11Z,14Z)/22:0); catalysed by Phosphatidylethanolamine N-methyltransferase (Pemt); EC 2.1.1.71
6. PE-NMe2(20:3(8Z,11Z,14Z)/22:0) + S-Adenosylmethionine => S-Adenosylhomocysteine + PC(20:3(8Z,11Z,14Z)/22:0); catalysed by Phosphatidylethanolamine N-methyltransferase (Pemt); EC 2.1.1.71
7. Transport: PC(20:3(8Z,11Z,14Z)/22:0) [Endoplasmic Reticulum Membrane] => PC(20:3(8Z,11Z,14Z)/22:0) [Mitochondrial membrane]
8. Ethanolamine + Adenosine triphosphate => Adenosine diphosphate + Hydrogen Ion + O-Phosphoethanolamine; catalysed by Choline/ethanolamine kinase (Chka); EC 2.7.1.82
9. Cytidine triphosphate + O-Phosphoethanolamine => CDP-Ethanolamine + Pyrophosphate; catalysed by Ethanolamine-phosphate cytidylyltransferase (Pcyt2); EC 2.7.7.14
10. CDP-Ethanolamine + DG(20:3(8Z,11Z,14Z)/22:0/0:0) => Cytidine monophosphate + PE(20:3(8Z,11Z,14Z)/22:0); catalysed by Cholinephosphotransferase 1 (Chpt1)
11. Choline + Adenosine triphosphate => Adenosine diphosphate + Phosphorylcholine; catalysed by Choline/ethanolamine kinase (Chka)
12. Cytidine triphosphate + Phosphorylcholine => CDP-Choline + Pyrophosphate; catalysed by Choline-phosphate cytidylyltransferase (Pcyt1a); EC 2.7.7.15
13. DG(20:3(8Z,11Z,14Z)/22:0/0:0) + CDP-Choline => Cytidine monophosphate + PC(20:3(8Z,11Z,14Z)/22:0) + Hydrogen Ion; catalysed by Cholinephosphotransferase 1 (Chpt1)

## Proteins
Phosphatidylethanolamine N-methyltransferase (Pemt, Q08388); Phosphatidylserine decarboxylase proenzyme, mitochondrial (Pisd, D3ZAW2); Choline-phosphate cytidylyltransferase A (Pcyt1a, P19836); Ethanolamine-phosphate cytidylyltransferase (Pcyt2, O88637); Choline kinase alpha (Chka, Q01134); Cholinephosphotransferase 1 (Chpt1, Q66H21)

## Metabolites
Adenosine diphosphate; Adenosine triphosphate; CDP-Choline; CDP-Ethanolamine; Carbon dioxide; Choline; Cytidine monophosphate; Cytidine triphosphate; DG(20:3(8Z,11Z,14Z)/22:0/0:0); Ethanolamine; Hydrogen Ion; O-Phosphoethanolamine; PC(20:3(8Z,11Z,14Z)/22:0); PE(20:3(8Z,11Z,14Z)/22:0); PE-NMe(20:3(8Z,11Z,14Z)/22:0); PE-NMe2(20:3(8Z,11Z,14Z)/22:0); PS(20:3(8Z,11Z,14Z)/22:0); Phosphorylcholine; Pyrophosphate; S-Adenosylhomocysteine; S-Adenosylmethionine

## Description
Phosphatidylcholines (PC) are a class of phospholipids that incorporate a phosphocholine headgroup into a diacylglycerol backbone. They are the most abundant phospholipid in eukaryotic cell membranes and has both structural and signalling roles. In eukaryotes, there exist two phosphatidylcholine biosynthesis pathways: the Kennedy pathway and the methylation pathway. The Kennedy pathway begins with the direct phosphorylation of free choline into phosphocholine followed by conversion into CDP-choline and subsequently phosphatidylcholine. It is the major synthesis route in animals. The methylation pathway involves the 3 successive methylations of phosphatidylethanolamine to form phosphatidylcholine. The first reaction of the Kennedy pathway involves the cytosol-localized enzyme choline/ethanolamine kinase catalyzing the conversion of choline into phosphocholine. Second, choline-phosphate cytidylyltransferase, localized to the endoplasmic reticulum membrane, catalyzes the conversion of phosphocholine to CDP-choline. Last, choline/ethanolaminephosphotransferase catalyzes phosphatidylcholine biosynthesis from CDP-choline. It requires either magnesium or manganese ions as cofactors. A parallel Kennedy pathway forms phosphatidylethanolamine from ethanolamine - the only difference being a different enzyme, ethanolamine-phosphate cytidylyltransferase, catalyzing the second step. Phosphatidylethanolamine is also synthesized from phosphatidylserine in the mitochondrial membrane by phosphatidylserine decarboxylase. Phosphatidylethanolamine funnels into the methylation pathway in which phosphatidylethanolamine N-methyltransferase (PEMT) then catalyzes three sequential N-methylation steps to convert phosphatidylethanolamine to phosphatidylcholine. PEMT uses S-adenosyl-L-methionine as a methyl donor.

## References
PMID 10493918, PMID 15489334, PMID 22673903, PMID 2166941, PMID 8381041